EMBL GEMs Eubacterium yurii subsp margaretiae ATCC 43715: Histidine metabolism
Organism: Eubacterium yurii subsp margaretiae ATCC 43715
5 reactions and 6 genes.
The model file names no subsystems; reactions are grouped by the subsystem or pathway that their identifiers have in BiGG, VMH, KEGG or MetaCyc, so a group may be only a fragment of its pathway.

- L-Histidine => Ammonium + Urocanate in the cytosol. Histidase r (EC 4.3.1.3), encoded by WP_005365354.1 or WP_005365489.1 or WP_040445047.1.
- H2O + Urocanate => 4-Imidazolone-5-propanoate in the cytosol. Urocanase (EC 4.2.1.49), encoded by WP_005365360.1.
- H2O + 4-Imidazolone-5-propanoate => H+ + N-Formimidoyl-L-glutamate in the cytosol. Imidazolonepropionase (EC 3.5.2.7), encoded by WP_005365362.1.
- H2O + N-Formyl-L-glutamate => Formate + L-Glutamate + 2 H+ in the cytosol. N-Formyl-L-glutamate amidohydrolase (EC 3.5.1.68), no gene assigned.
- ATP + Alpha-D-Ribose 5-phosphate <=> AMP + H+ + 5-Phospho-alpha-D-ribose 1-diphosphate in the cytosol. Phosphoribosylpyrophosphate synthetase (EC 2.7.6.1), encoded by WP_005366085.1.